Pantothenate and CoA biosynthesis in Gardnerella sp. 26-12
Subsystem of 1841133.4 (emmamglass/bacterialvaginosis_interactions), a genome-scale metabolic model of Gardnerella sp. 26-12. It holds 9 reactions and 6 genes.
The model file names no subsystems; reactions are grouped by the subsystem or pathway that their identifiers have in BiGG, VMH, KEGG or MetaCyc, so a group may be only a fragment of its pathway.
The model names genes by KEGG entries, such as gva:HMPREF0424_1333. These are probably homologs, not this organism's own genes.

reaction | equation | compartment | EC | gene rule | PMID
(R)-Pantoate:NADP+ 2-oxidoreductase | Pantoate + NADP <-> 2-Dehydropantoate + NADPH + H+ | cytosol | 1.1.1.169 | gva:HMPREF0424_1333 | -
ATP:pantothenate 4'-phosphotransferase | Pantetheine + ATP <-> Phosphopantetheine + ADP + H+ | cytosol | 2.7.1.33, 2.7.1.34 | gva:HMPREF0424_1063 | -
Pantetheine-Phosphate Adenylyltransferase | Phosphopantetheine + ATP -> Dephospho-CoA + PPi | cytosol | 2.7.7.3 | gva:HMPREF0424_0332 | -
Dephospho-Coa Kinase | ATP + Dephospho-CoA -> ADP + CoA + H+ | cytosol | 2.7.1.24 | gva:HMPREF0424_0605 | -
ATP:pantothenate 4'-phosphotransferase | N-Pantothenoylcysteine + ATP <-> (R)-4'-Phosphopantothenoyl-L-cysteine + ADP + H+ | cytosol | 2.7.1.33 | gva:HMPREF0424_1063 | -
Acetolactate Synthase | 2 Pyruvate + H+ -> ALCTT + CO2 | cytosol | 2.2.1.6 | gva:HMPREF0424_1043 | -
CoA:apo-[acyl-carrier-protein] pantetheinephosphotransferase | apo-ACP + CoA <-> Adenosine 3-5-bisphosphate + ACP | cytosol | 2.7.8.-, 2.7.8.7 | gva:HMPREF0424_1194 | -
(R)-pantetheine amidohydrolase | H2O + Pantetheine <-> PAN + Cysteamine | cytosol | 3.5.1.92 | - | -
ATP:pantothenate 4'-phosphotransferase | PAN + ATP <-> 4-phosphopantothenate + ADP + H+ | cytosol | 2.7.1.33 | gva:HMPREF0424_1063 | -